AGORA 1.03 Klebsiella pneumoniae pneumoniae MGH78578: Terpenoid backbone biosynthesis
Organism: Klebsiella pneumoniae pneumoniae MGH78578
10 reactions and 7 genes.

reaction | equation | compartment | EC | gene rule | PMID
1-deoxy-D-xylulose 5-phosphate synthase | Glyceraldehyde 3-phosphate + H+ + pyruvate → CO2 + 1-deoxy-D-xylulose 5-phosphate | cytosol | 2.2.1.7 | 272620.3.peg.376 | -
1-deoxy-D-xylulose reductoisomerase, reversible | 1-deoxy-D-xylulose 5-phosphate + H+ + NADPH ⇌ 2-C-methyl-D-erythritol 4-phosphate + NADP+ | cytosol | - | 272620.3.peg.190 | -
2-C-methyl-D-erythritol 4-phosphate cytidylyltransferase | 2-C-methyl-D-erythritol 4-phosphate + CTP + H+ → 4-(cytidine 5-diphospho)-2-C-methyl-D-erythritol + Diphosphate | cytosol | 2.7.7.60 | 272620.3.peg.3107 | -
4-(cytidine 5-diphospho)-2-C-methyl-D-erythritol kinase | 4-(cytidine 5-diphospho)-2-C-methyl-D-erythritol + ATP → 2-phospho-4-(cytidine 5-diphospho)-2-C-methyl-D-erythritol + ADP + H+ | cytosol | 2.7.1.148 | 272620.3.peg.2254 | -
2-C-methyl-D-erythritol 2,4-cyclodiphosphate synthase | 2-phospho-4-(cytidine 5-diphospho)-2-C-methyl-D-erythritol → 2-C-methyl-D-erythritol 2,4-cyclodiphosphate + CMP | cytosol | 4.6.1.12 | 272620.3.peg.3106 | -
2C-methyl-D-erythritol 2,4 cyclodiphosphate dehydratase | 2-C-methyl-D-erythritol 2,4-cyclodiphosphate + NADH → 1-hydroxy-2-methyl-2-(E)-butenyl 4-diphosphate + H2O + NAD+ | cytosol | - | 272620.3.peg.2852 | -
1-hydroxy-2-methyl-2-(E)-butenyl 4-diphosphate reductase (dmpp) | 1-hydroxy-2-methyl-2-(E)-butenyl 4-diphosphate + H+ + NADH → Dimethylallyl diphosphate + H2O + NAD+ | cytosol | 1.17.1.2 | 272620.3.peg.23 | -
4-hydroxy-3-methylbut-2-enyl diphosphate reductase (NADP), reversible | 1-hydroxy-2-methyl-2-(E)-butenyl 4-diphosphate + H+ + NADPH ⇌ Dimethylallyl diphosphate + H2O + NADP+ | cytosol | - | 272620.3.peg.23 | -
1-hydroxy-2-methyl-2-(E)-butenyl 4-diphosphate reductase (ipdp) | 1-hydroxy-2-methyl-2-(E)-butenyl 4-diphosphate + H+ + NADH → H2O + Isopentenyl diphosphate + NAD+ | cytosol | 1.17.1.2 | 272620.3.peg.23 | -
isopentenyl-diphosphateNAD(P)+ oxidoreductase | 1-hydroxy-2-methyl-2-(E)-butenyl 4-diphosphate + H+ + NADPH → H2O + Isopentenyl diphosphate + NADP+ | cytosol | - | 272620.3.peg.23 | -

Genes: 272620.3.peg.2254, 272620.3.peg.23, 272620.3.peg.190, 272620.3.peg.376, 272620.3.peg.2852, 272620.3.peg.3106, 272620.3.peg.3107